heterolactic fermentation in an organism or community that the file does not name
Subsystem of SRR22360846_bin.1 (ParkinsonLab/Chicken_microbiome), a genome-scale metabolic model of an organism or community that the file does not name. It holds 38 reactions and 10 genes.

1. 2-phospho-D-glycerate hydro-lyase (phosphoenolpyruvate-forming), EC 4.2.1.11
   2-Phospho-D-glycerate ⇌ H2O + Phosphoenolpyruvate  (cytosol)
   Genes: k141_96769_10179_8965
   KEGG R00658; MetaNetX MNXR97932

2. ATP:pyruvate 2-O-phosphotransferase, EC 2.7.1.40
   H+ + ADP + Phosphoenolpyruvate → ATP + Pyruvate  (cytosol)
   Genes: k141_24526_3575_4972 or k141_39145_1556_165
   KEGG R00200; MetaNetX MNXR103371

3. (S)-Lactate:NAD+ oxidoreductase, EC 1.1.1.27
   NAD + L-Lactate ⇌ H+ + Pyruvate + NADH  (cytosol)
   Genes: k141_95332_74570_75460
   KEGG R00703; MetaNetX MNXR101040

4. GTP:pyruvate 2-O-phosphotransferase, EC 2.7.1.40
   H+ + Phosphoenolpyruvate + GDP → Pyruvate + GTP  (cytosol)
   Genes: k141_24526_3575_4972 or k141_39145_1556_165
   KEGG R00430; MetaNetX MNXR100460

5. CTP:pyruvate 2-O-phosphotransferase, EC 2.7.1.40
   H+ + Phosphoenolpyruvate + CDP → Pyruvate + CTP  (cytosol)
   Genes: k141_24526_3575_4972 or k141_39145_1556_165
   KEGG R00572; MetaNetX MNXR103373

6. UTP:pyruvate 2-O-phosphotransferase, EC 2.7.1.40
   H+ + Phosphoenolpyruvate + UDP → Pyruvate + UTP  (cytosol)
   Genes: k141_24526_3575_4972 or k141_39145_1556_165
   KEGG R00659; MetaNetX MNXR103372

7. ITP:pyruvate 2-O-phosphotransferase, EC 2.7.1.40
   H+ + Phosphoenolpyruvate + IDP → Pyruvate + ITP  (cytosol)
   Genes: k141_24526_3575_4972 or k141_39145_1556_165
   KEGG R00724; MetaNetX MNXR103374

8. dATP:pyruvate 2-O-phosphotransferase, EC 2.7.1.40
   H+ + Phosphoenolpyruvate + dADP → Pyruvate + dATP  (cytosol)
   Genes: k141_24526_3575_4972 or k141_39145_1556_165
   KEGG R01138; MetaNetX MNXR97145

9. dGTP:pyruvate 2-O-phosphotransferase, EC 2.7.1.40
   H+ + Phosphoenolpyruvate + dGDP → Pyruvate + dGTP  (cytosol)
   Genes: k141_24526_3575_4972 or k141_39145_1556_165
   KEGG R01858; MetaNetX MNXR95613

10. NTP:pyruvate O2-phosphotransferase, EC 2.7.1.40
   H+ + Phosphoenolpyruvate + NDP → Pyruvate + NTP  (cytosol)
   Genes: k141_24526_3575_4972 or k141_39145_1556_165
   KEGG R02320; MetaNetX MNXR107441

11. Ethanol:NAD+ oxidoreductase, EC 1.1.1.1
   NAD + Ethanol ⇌ H+ + NADH + Acetaldehyde  (cytosol)
   Genes: k141_73194_14864_13722
   KEGG R00754; MetaNetX MNXR95725

12. D-glucose-6-phosphate aldose-ketose-isomerase, EC 5.3.1.9
   D-glucose-6-phosphate ⇌ D-fructose-6-phosphate  (cytosol)
   Genes: k141_12573_76096_75053
   KEGG R00771; MetaNetX MNXR106678

13. beta-D-Glucose 6-phosphate ketol-isomerase, EC 5.3.1.9
   beta-D-Glucose 6-phosphate ⇌ D-fructose-6-phosphate  (cytosol)
   Genes: k141_12573_76096_75053

14. Glycerol:NAD+ oxidoreductase, EC 1.1.1.1
   NAD + Glycerol ⇌ H+ + NADH + D-Glyceraldehyde  (cytosol)
   Genes: k141_73194_14864_13722
   KEGG R01036; MetaNetX MNXR95709

15. 2,3-bisphospho-D-glycerate 2-phosphohydrolase, EC 5.4.2.11, 3.1.3.13
   H2O + DPG → Phosphate + 2 H+ + 3-Phosphoglycerate  (cytosol)
   Genes: k141_45349_37604_38281

16. ATP:3-phospho-D-glycerate 1-phosphotransferase, EC 2.7.2.3
   ATP + 3-Phosphoglycerate ⇌ ADP + 1,3-Bisphospho-D-glycerate  (cytosol)
   Genes: k141_52448_13209_14384
   KEGG R01512; MetaNetX MNXR102538

17. D-Glyceraldehyde-3-phosphate:NAD+ oxidoreductase(phosphorylating), EC 1.2.1.12
   Phosphate + NAD + Glyceraldehyde3-phosphate ⇌ H+ + NADH + 1,3-Bisphospho-D-glycerate  (cytosol)
   Genes: k141_52448_11726_12724
   KEGG R01061; MetaNetX MNXR100040

18. 2-Phospho-D-glycerate 2,3-phosphomutase, EC 5.4.2.11, 3.1.3.13
   2-Phospho-D-glycerate ⇌ 3-Phosphoglycerate  (cytosol)
   Genes: k141_45349_37604_38281
   KEGG R01518; MetaNetX MNXR102547

19. D-Xylulose 5-phosphate D-glyceraldehyde-3-phosphate-lyase (adding phosphate; acetyl-phosphate-forming), EC 4.1.2.9
   Phosphate + D-Xylulose5-phosphate → H2O + Acetylphosphate + Glyceraldehyde3-phosphate  (cytosol)
   Genes: k141_97078_47174_49492
   KEGG R01621; MetaNetX MNXR107093

20. Retinol:NAD+ oxidoreductase, EC 1.1.1.1
   NAD + Retinol ⇌ H+ + NADH + Retinal  (cytosol)
   Genes: k141_73194_14864_13722
   KEGG R02124; MetaNetX MNXR103439

21. Propane-1,3-diol:NAD+ 1-oxidoreductase, EC 1.1.1.202
   H+ + NADH + Propanal ⇌ NAD + Optal  (cytosol)
   Genes: k141_73194_14864_13722
   KEGG R02377; MetaNetX MNXR95727

22. Phenylethylalcohol:NAD+ oxidoreductase, EC 1.1.1.1
   NAD + 2-phenylethanol ⇌ H+ + NADH + alpha-Tolualdehyde  (cytosol)
   Genes: k141_73194_14864_13722
   KEGG R02611; MetaNetX MNXR95722

23. alpha-D-Glucose 6-phosphate ketol-isomerase, EC 5.3.1.9
   D-glucose-6-phosphate ⇌ beta-D-Glucose 6-phosphate  (cytosol)
   Genes: k141_12573_76096_75053

24. 3-Mercaptolactate:NAD+ oxidoreductase, EC 1.1.1.27
   NAD + 3-Mercaptolactate ⇌ H+ + NADH + Mercaptopyruvate  (cytosol)
   Genes: k141_95332_74570_75460
   KEGG R03104; MetaNetX MNXR107949

25. 3-Phospho-D-erythronate hydro-lyase, EC 4.2.1.11
   3-Phospho-D-erythronate ⇌ H2O + Phosphoenol-4-deoxy-3-tetrulosonate  (cytosol)
   Genes: k141_96769_10179_8965
   KEGG R04206; MetaNetX MNXR108733

26. 4-Hydroxyphenylethanol:NAD+ oxidoreductase, EC 1.1.1.1
   NAD + Tyrosol ⇌ H+ + NADH + 4-Hydroxyphenylacetaldehyde  (cytosol)
   Genes: k141_73194_14864_13722
   KEGG R04304; MetaNetX MNXR108795

27. rxn03282, EC 1.1.1.1
   NAD + 5beta-Cholestane-3alpha,7alpha,26-triol ⇌ H+ + NADH + 3alpha,7alpha-Dihydroxy-5beta-cholestan-26-al  (cytosol)
   Genes: k141_73194_14864_13722
   KEGG R04805; MetaNetX MNXR109129

28. 3,4-Dihydroxyphenylethyleneglycol:NAD+ oxidoreductase, EC 1.1.1.1
   NAD + 3,4-Dihydroxyphenylethyleneglycol ⇌ H+ + NADH + 3,4-Dihydroxymandelaldehyde  (cytosol)
   Genes: k141_73194_14864_13722
   KEGG R04880; MetaNetX MNXR94833

29. 3-Methylbutanol:NAD(P) oxidoreductase, EC 1.1.1.1
   NAD + Isoamyl alcohol ⇌ H+ + NADH + 3-Methylbutanal  (cytosol)
   Genes: k141_73194_14864_13722
   MetaNetX MNXR95720

30. 1-hydroxymethylnaphthalene:NAD+ oxidoreductase, EC 1.1.1.1
   NAD + 1-Naphthalenemethanol ⇌ H+ + NADH + 1-Naphthaldehyde  (cytosol)
   Genes: k141_73194_14864_13722
   KEGG R06917; MetaNetX MNXR110642

31. (2-naphthyl)methanol:NAD+ oxidoreductase, EC 1.1.1.1
   NAD + (2-Naphthyl)methanol ⇌ H+ + NADH + 2-Naphthaldehyde  (cytosol)
   Genes: k141_73194_14864_13722
   KEGG R06927; MetaNetX MNXR110652

32. Trichloroethanol:NAD+ oxidoreductase, EC 1.1.1.1
   H+ + NADH + Chloral hydrate → H2O + NAD + Trichloroethanol  (cytosol)
   Genes: k141_73194_14864_13722
   KEGG R07105; MetaNetX MNXR110813

33. alcophosphamide:NAD+ oxidoreductase, EC 1.1.1.1
   H+ + NADH + Aldophosphamide ⇌ NAD + Alcophosphamide  (cytosol)
   Genes: k141_73194_14864_13722
   KEGG R08281; MetaNetX MNXR111836

34. 2-phenyl-1,3-propanediol monocarbamate:NAD+ oxidoreductase, EC 1.1.1.1
   NAD + 2-Phenyl-1,3-propanediol monocarbamate ⇌ H+ + NADH + 3-Carbamoyl-2-phenylpropionaldehyde  (cytosol)
   Genes: k141_73194_14864_13722
   KEGG R08306; MetaNetX MNXR111858

35. 4-hydroxy-5-phenyltetrahydro-1,3-oxazin-2-one:NAD+ oxidoreductase, EC 1.1.1.1
   NAD + 4-Hydroxy-5-phenyltetrahydro-1,3-oxazin-2-one ⇌ H+ + NADH + 5-Phenyl-1,3-oxazinane-2,4-dione  (cytosol)
   Genes: k141_73194_14864_13722
   KEGG R08310; MetaNetX MNXR111862

36. trans-3-Chloro-2-propene-1-ol:NAD+ oxidoreductase, EC 1.1.1.1
   NAD + trans-3-Chloro-2-propene-1-ol ⇌ H+ + NADH + 3-Chloroallyl aldehyde  (cytosol)
   Genes: k141_73194_14864_13722
   KEGG R05233; MetaNetX MNXR109409

37. cis-3-Chloro-2-propene-1-ol:NAD+ oxidoreductase, EC 1.1.1.1
   NAD + cis-3-Chloro-2-propene-1-ol ⇌ H+ + NADH + cis-3-Chloroallyl aldehyde  (cytosol)
   Genes: k141_73194_14864_13722
   KEGG R05234; MetaNetX MNXR109410

38. alpha-D-Glucose 6-phosphate ketol-isomerase, EC 5.3.1.9
   6-O-phosphonato-alpha-D-glucopyranose ⇌ 6-O-phosphonato-beta-D-fructofuranose  (cytosol)
   Genes: k141_12573_76096_75053

Genes: k141_24526_3575_4972, k141_39145_1556_165, k141_96769_10179_8965, k141_95332_74570_75460, k141_73194_14864_13722, k141_12573_76096_75053, k141_52448_11726_12724, k141_52448_13209_14384, k141_45349_37604_38281, k141_97078_47174_49492